1262810.0 (lanl/friendlyNets): genome-scale metabolic model of Clostridium sp. CAG:452
File 1262810.0.xml in the GitHub repository lanl/friendlyNets.

The model has 632 reactions, 638 metabolites and 278 genes. Metabolites by compartment: cytosol 571, extracellular space 67.
The model file names no subsystems; reactions are grouped by the subsystem or pathway that their identifiers have in BiGG, VMH, KEGG or MetaCyc, so a group may be only a fragment of its pathway.

Subsystems (reactions, genes):
- Reactions with no subsystem: 179, 142
- Transport: 71, 14
- Exchange and demand reactions: 70, 0
- Purine metabolism: 47, 28
- Pyrimidine metabolism: 44, 17
- Porphyrin and chlorophyll metabolism: 14, 1
- Terpenoid backbone biosynthesis: 13, 1
- Glycine, serine and threonine metabolism: 10, 7
- Glycolysis / Gluconeogenesis: 10, 13
- Ubiquinone and other terpenoid-quinone biosynthesis: 9, 0
- Amino sugar and nucleotide sugar metabolism: 8, 7
- One carbon pool by folate: 8, 6
- Pentose phosphate pathway: 8, 8
- Lysine biosynthesis: 8, 5
- Nicotinate and nicotinamide metabolism: 8, 5
- Alanine, aspartate and glutamate metabolism: 7, 6
- Peptidoglycan biosynthesis: 6, 4
- Cysteine and methionine metabolism: 5, 4
- Arginine and proline metabolism: 4, 1
- Galactose metabolism: 4, 3
- Propanoate metabolism: 4, 7
- Methane metabolism: 3, 4
- Glycerophospholipid metabolism: 3, 2
- Carbon fixation in photosynthetic organisms: 3, 3
- Folate biosynthesis: 3, 2
- Pyruvate metabolism: 3, 3
- Fatty acid biosynthesis: 3, 4
- Fructose and mannose metabolism: 3, 2
- D-Glutamine and D-glutamate metabolism: 3, 3
- Vitamin B6 metabolism: 3, 1
- superpathway of chorismate metabolism: 3, 0
- Synthesis and degradation of ketone bodies: 3, 0
- ubiquinol-8 biosynthesis (eukaryotic): 3, 0
- glycine biosynthesis II: 3, 0
- L-methionine biosynthesis I: 3, 0
- mevalonate pathway III (archaea): 3, 0
- Phenylalanine, tyrosine and tryptophan biosynthesis: 2, 1
- Taurine and hypotaurine metabolism: 2, 2
- Pantothenate and CoA biosynthesis: 2, 1
- Starch and sucrose metabolism: 2, 1
- D-Alanine metabolism: 2, 2
- Thiamine metabolism: 2, 3
- long-chain fatty acid activation: 2, 3
- Glycerolipid metabolism: 2, 1
- Riboflavin metabolism: 2, 0
- Biotin metabolism: 2, 0
- UDP-N-acetylmuramoyl-pentapeptide biosynthesis III (meso-diaminopimelate containing): 2, 0
- Pentose and glucuronate interconversions: 1, 1
- (aminomethyl)phosphonate degradation: 1, 1
- Streptomycin biosynthesis: 1, 1
- Phenylalanine metabolism: 1, 1
- poly(ribitol phosphate) wall teichoic acid biosynthesis I (B. subtilis): 1, 1
- L-lysine biosynthesis I: 1, 1
- Aminoacyl-tRNA biosynthesis: 1, 1
- rubber biosynthesis: 1, 1
- Glutathione metabolism: 1, 2
- Butanoate metabolism: 1, 3
- superpathway of methylglyoxal degradation: 1, 1
- enterobacterial common antigen biosynthesis: 1, 1
- Lipopolysaccharide biosynthesis: 1, 1
- 9-decynoate biosynthesis: 1, 1
- sedoheptulose bisphosphate bypass: 1, 1
- methylerythritol phosphate pathway I: 1, 1
- glycogen degradation I: 1, 1
- Nitrogen metabolism: 1, 0
- Lysine degradation: 1, 0
- Valine, leucine and isoleucine biosynthesis: 1, 0
- Tryptophan metabolism: 1, 0
- L-lysine degradation VII: 1, 0
- Fatty Acid Degradation: 1, 0
- pyridoxal 5'-phosphate biosynthesis II: 1, 0
- mixed acid fermentation: 1, 0
- Sulfur metabolism: 1, 0
- L-cysteine degradation II: 1, 0
- ATP biosynthesis: 1, 0

Biomass reaction biomass: 0.00719528 Siroheme + 0.00719528 Calomide + 0.00719528 Mn2+ + 0.00719528 FAD + 0.00309563 glycerol teichoic acid (n=45), linked, unsubstituted + 0.0251172 Phosphatidylglycerol dioctadecanoyl + 0.00719528 Sulfate + 0.00309563 Stearoyllipoteichoic acid (n=24), linked, glucose substituted + 0.0251172 phosphatidylethanolamine dioctadecanoyl + 0.00719528 BIOT + 0.193398 L-Arginine + 0.00719528 Heme + 0.0251172 Stearoylcardiolipin (B. subtilis) + 0.00309563 glycerol teichoic acid (n=45), linked, D-ala substituted + 0.00309563 tcam + 0.00719528 FMN + 0.00719528 Ca2+ + 0.00719528 K+ + 0.00719528 GSH + 0.00719528 Zn2+ + 0.00719528 Menaquinone 8 + 0.307716 L-Valine + 0.00309563 Stearoyllipoteichoic acid (n=24), linked, D-alanine substituted + 0.00719528 Cl- + 0.00719528 Riboflavin + 0.270429 L-Isoleucine + 0.00719528 5-Methyltetrahydrofolate + 0.323695 L-Lysine + 0.00309563 glycerol teichoic acid (n=45), linked, glucose substituted + 0.00719528 2-Demethylmenaquinone 8 + 0.0116907 dGTP + 0.00719528 S-Adenosyl-L-methionine + 0.409331 Glycine + 0.176189 L-Phenylalanine + RNA transcription + Protein biosynthesis + 0.161028 L-Proline + 0.00719528 Tetrahydrofolate + 0.0544956 L-Tryptophan + 0.0151845 TTP + 0.0424026 GTP + 0.11104 L-Tyrosine + 0.186842 L-Threonine + 0.00309563 Stearoyllipoteichoic acid (n=24), linked, unsubstituted + 0.267561 L-Alanine + 0.0261242 CTP + 0.261005 L-Glutamine + 41.2914 ATP + 0.00719528 NADP + 0.056954 L-Cysteine + 0.00719528 Fe2+ + 0.00719528 Putrescine + 0.34746 L-Leucine + 0.00719528 UDP-N-acetylglucosamine + 0.00719528 CoA + 0.00719528 ACP + 0.00719528 Spermidine + 0.00309563 Stearoyllipoteichoic acid (n=24), linked, N-acetyl-D-glucosamine + 0.148326 L-Aspartate + 0.00719528 TPP + 0.00719528 Mg + 0.00309563 Bactoprenyl diphosphate + 0.00719528 NAD + DNA replication + 0.261005 L-Glutamate + 0.00309563 Peptidoglycan polymer (n subunits) + 0.0151845 dATP + 0.216753 L-Serine + 0.148326 L-Asparagine + 41.257 H+ + 0.0819482 L-Histidine + 0.113498 L-Methionine + 0.0116907 dCTP + 0.0282247 UTP + 0.00719528 fe3 + 0.00719528 10-Formyltetrahydrofolate + 0.00719528 Ubiquinone-8 + 0.00719528 Co2+ + 0.00719528 Cu2+ + 0.00719528 Pyridoxal phosphate => 0.00719528 Cobinamide + 0.00719528 apo-ACP + 0.00719528 Dimethylbenzimidazole + Biomass + 41.2498 Phosphate + 41.257 ADP + 0.0123825 Peptidoglycan polymer (n-1 subunits) + 45.354 H2O + 0.184897 PPi